# Cardiolipin Biosynthesis CL(18:0/20:2(11Z,14Z)/22:5(7Z,10Z,13Z,16Z,19Z)/20:4(5Z,8Z,11Z,14Z)) (SMP0651065)

Organism: Rattus norvegicus
Category: Metabolite Pathway / Metabolic

## Description
Cardiolipin (CL) is an important component of the inner mitochondrial membrane where it constitutes about 20% of the total lipid composition. It is essential for the optimal function of numerous enzymes that are involved in mitochondrial energy metabolism (Wikipedia). Cardiolipin biosynthesis occurs mainly in the mitochondria, but there also exists an alternative synthesis route for CDP-diacylglycerol that takes place in the endoplasmic reticulum. This second route may supplement this pathway. All membrane-localized enzymes are coloured dark green in the image. First, dihydroxyacetone phosphate (or glycerone phosphate) from glycolysis is used by the cytosolic enzyme glycerol-3-phosphate dehydrogenase [NAD(+)] to synthesize sn-glycerol 3-phosphate. Second, the mitochondrial outer membrane enzyme glycerol-3-phosphate acyltransferase esterifies an acyl-group to the sn-1 position of sn-glycerol 3-phosphate to form 1-acyl-sn-glycerol 3-phosphate (lysophosphatidic acid or LPA). Third, the enzyme 1-acyl-sn-glycerol-3-phosphate acyltransferase converts LPA into phosphatidic acid (PA or 1,2-diacyl-sn-glycerol 3-phosphate) by esterifying an acyl-group to the sn-2 position of the glycerol backbone. PA is then transferred to the inner mitochondrial membrane to continue cardiolipin synthesis. Fourth, magnesium-dependent phosphatidate cytidylyltransferase catalyzes the conversion of PA into CDP-diacylglycerol. Fifth, CDP-diacylglycerol--glycerol-3-phosphate 3-phosphatidyltransferase synthesizes phosphatidylglycerophosphate (PGP). Sixth, phosphatidylglycerophosphatase and protein-tyrosine phosphatase dephosphorylates PGP to form phosphatidylglycerol (PG). Last, cardiolipin synthase catalyzes the synthesis of cardiolipin by transferring a phosphatidyl group from a second CDP-diacylglycerol to PG. It requires a divalent metal cation cofactor.

## References
PMID 15057822, PMID 22673903, PMID 15489334, PMID 15632090